Lactobacillus diolivorans DSM 14421 (Tjmoutinho/Lactobacillus): Peptidoglycan biosynthesis
Organism: Lentilactobacillus diolivorans DSM 14421
7 reactions and 6 genes.
The model file names no subsystems; reactions are grouped by the subsystem or pathway that their identifiers have in BiGG, VMH, KEGG or MetaCyc, so a group may be only a fragment of its pathway.

reaction | equation | compartment | EC | gene rule | PMID
rxn02009_c: UDP-N-acetylmuramoyl-L-alanyl-D-glutamate:L-lysine gamma-ligase (ADP-forming) | ATP + L-Lysine + UDP-N-acetylmuramoyl-L-alanyl-D-glutamate <-> ADP + Phosphate + H+ + UDP-N-acetylmuramoyl-L-alanyl-D-glutamyl-L-lysine | cytosol | 6.3.2.7 | 1423739_._3_._peg_._1177 | -
rxn03901_c: Undecaprenyl-diphosphate phosphohydrolase | H2O + Bactoprenyl diphosphate -> Phosphate + 2 H+ + Undecaprenylphosphate | cytosol | 3.6.1.27 | 1423739_._3_._peg_._191 | -
rxn03903_c: UDPMurAc(oyl-L-Ala-D-gamma-Glu-L-Lys-D-Ala-D-Ala):undecaprenyl-phosphate phospho-N-acetylmuramoyl-pentapeptide-transferase | Undecaprenylphosphate + UDPMurAc(oyl-L-Ala-D-gamma-Glu-L-Lys-D-Ala-D-Ala) <-> UMP + MurAc(oyl-L-Ala-D-gamma-Glu-L-Lys-D-Ala-D-Ala)-diphospho- undecaprenol | cytosol | 2.7.8.13 | 1423739_._3_._peg_._1599 | -
rxn03904_c: UDP-N-acetylmuramoyl-L-alanyl-gamma-D-glutamyl-meso-2,6-diaminopimeloyl-D-alanyl-D-alanine:undecaprenyl-phosphate phospho-N-acetylmuramoyl-pentapeptide-transferase | Undecaprenylphosphate + UDP-N-acetylmuramoyl-L-alanyl-D-glutamyl-6-carboxy-L-lysyl-D-alanyl- D-alanine <-> UMP + Undecaprenyl-diphospho-N-acetylmuramoyl-L-alanyl-D-glutamyl-meso-2-6-diaminopimeloyl-D-alanyl-D-alanine | cytosol | 2.7.8.13 | 1423739_._3_._peg_._1599 | -
rxn03408_c: UDP-N-acetyl-D-glucosamine:undecaprenyl-diphospho-N-acetylmuramoyl-L-alanyl-gamma-D-glutamyl-meso-2,6-diaminopimeloyl-D-alanyl-D-alanine 4-beta-N-acetylglucosaminlytransferase | UDP-N-acetylglucosamine + Undecaprenyl-diphospho-N-acetylmuramoyl-L-alanyl-D-glutamyl-meso-2-6-diaminopimeloyl-D-alanyl-D-alanine <-> UDP + Undecaprenyl-diphospho-N-acetylmuramoyl--N-acetylglucosamine-L-ala-D-glu-meso-2-6-diaminopimeloyl-D-ala-D-ala | cytosol | 2.4.1.227 | 1423739_._3_._peg_._1597 | -
rxn03933_c: UDP-N-acetyl-D-glucosamine:N-acetyl-alpha-D-muramyl(oyl-L-Ala-gamma-D-Glu-L-Lys-D-Ala-D-Ala)-diphosphoundecaprenol 4-beta-N-acetylglucosaminlytransferase | UDP-N-acetylglucosamine + MurAc(oyl-L-Ala-D-gamma-Glu-L-Lys-D-Ala-D-Ala)-diphospho- undecaprenol <-> UDP + Undecaprenyl-diphospho-N-acetylmuramoyl-(N-acetylglucosamine)-L-alanyl-gamma-D-glutamyl-L-lysyl-D-alanyl-D-alanine | cytosol | 2.4.1.227 | 1423739_._3_._peg_._1597 | -
rxn03407_c: Undecaprenyl-diphospho-N-acetylmuramoyl-(N-acetylglucosamine)-L-alanyl-gamma-D-glutamyl-L-lysyl-D-alanyl-D-alanine:ammonia ligase (ADP-forming) | ATP + NH3 + Undecaprenyl-diphospho-N-acetylmuramoyl-(N-acetylglucosamine)-L-alanyl-gamma-D-glutamyl-L-lysyl-D-alanyl-D-alanine -> ADP + Phosphate + H+ + Undecaprenyl-diphospho-N-acetylmuramoyl-(N-acetylglucosamine)-L-alanyl-D-isoglutaminyl-L-lysyl-D-alanyl-D-alanine | cytosol | 6.3.5.- | 1423739_._3_._peg_._1186 or 1423739_._3_._peg_._2557 | -